Anaplerotic Reactions in Streptomyces coelicolor A3(2)
Subsystem of modelS_change_2_remove_GLUN_reaction_120917 (tjasakumelj/gem_sco), a genome-scale metabolic model of Streptomyces coelicolor A3(2). It holds 6 reactions and 7 genes.
The model file names no subsystems; reactions are grouped by the subsystem or pathway that their identifiers have in BiGG, VMH, KEGG or MetaCyc, so a group may be only a fragment of its pathway.

1. Isocitrate lyase, EC 4.1.3.1
   Isocitrate => Glyoxylate + Succinate  (cytoplasm)
   Genes: SCO0982

2. malate synthase, EC 2.3.3.9
   H2O + Acetyl-CoA + Glyoxylate => CoA + H+ + L-Malate  (cytoplasm)
   Genes: SCO0983 or SCO6243

3. malic enzyme (NAD), EC 1.1.1.38, 1.1.1.39
   NAD+ + L-Malate => NADH + CO2 + Pyruvate  (cytoplasm)
   Genes: SCO2951

4. malic enzyme (NADP), EC 1.1.1.40
   NADP+ + L-Malate => NADPH + CO2 + Pyruvate  (cytoplasm)
   Genes: SCO5261

5. inorganic diphosphatase, EC 3.6.1.1
   H2O + Diphosphate => H+ + 2 Phosphate  (cytoplasm)
   Genes: SCO3409

6. phosphoenolpyruvate carboxylase, EC 4.1.1.31
   H2O + CO2 + Phosphoenolpyruvate => H+ + Oxaloacetate + Phosphate  (cytoplasm)
   Genes: SCO3127